# Phenylalanine metabolism - Mycobacterium tuberculosis variant bovis BCG Pasteur 1173P2
KEGG pathway mbb00360
Organism: Mycobacterium tuberculosis variant bovis BCG Pasteur 1173P2 (Prokaryotes > Bacteria > Actinomycetota > Mycobacterium)
Derived from the reference map by orthology, which does not show that the pathway is active here.
Class: Metabolism > Amino acid metabolism

Reactions
trans-Cinnamate => cis-3-(3-Carboxyethenyl)-3,5-cyclohexadiene-1,2-diol. trans-Cinnamate + Oxygen + NADH + H+ <=> cis-3-(3-Carboxyethenyl)-3,5-cyclohexadiene-1,2-diol + NAD+ (R06783, EC 1.14.12.19). Catalysed by 3-phenylpropionate/trans-cinnamate dioxygenase ferredoxin reductase component: BCG_1905c.
2-Hydroxy-2,4-pentadienoate => 4-Hydroxy-2-oxopentanoate. 2-Hydroxy-2,4-pentadienoate + H2O <=> 4-Hydroxy-2-oxopentanoate (R02601, EC 4.2.1.80). Catalysed by 2-keto-4-pentenoate hydratase: BCG_3600c.
4-Hydroxy-2-oxopentanoate => Acetaldehyde. Acetaldehyde + Pyruvate <=> 4-Hydroxy-2-oxopentanoate (R00750, EC 4.1.3.39). Catalysed by 4-hydroxy 2-oxovalerate aldolase: mhpE (BCG_3534c), BCG_3598c.
Acetaldehyde <=> Acetyl-CoA. Acetaldehyde + CoA + NAD+ <=> Acetyl-CoA + NADH + H+ (R00228, EC 1.2.1.10). Catalysed by acetaldehyde dehydrogenase: BCG_3599c.
5-Carboxy-2-pentenoyl-CoA => (3S)-3-Hydroxyadipyl-CoA. 5-Carboxy-2-pentenoyl-CoA + H2O <=> (3S)-3-Hydroxyadipyl-CoA (R06942, EC 4.2.1.17). Catalysed by enoyl-CoA hydratase: echA8 (BCG_1128c), echA12 (BCG_1533), echA14 (BCG_2504), echA17 (BCG_3063c).
(3S)-3-Hydroxyadipyl-CoA => 3-Oxoadipyl-CoA. (3S)-3-Hydroxyadipyl-CoA + NAD+ <=> 3-Oxoadipyl-CoA + NADH + H+ (R06941, EC 1.1.1.157). Catalysed by 3-hydroxybutyryl-CoA dehydrogenase: fadB2 (BCG_0508), fadB3 (BCG_1754).
Phenylpropanoate => cis-3-(Carboxy-ethyl)-3,5-cyclo-hexadiene-1,2-diol. Phenylpropanoate + Oxygen + NADH + H+ <=> cis-3-(Carboxy-ethyl)-3,5-cyclo-hexadiene-1,2-diol + NAD+ (R06782, EC 1.14.12.19). Catalysed by 3-phenylpropionate/trans-cinnamate dioxygenase ferredoxin reductase component: BCG_1905c.
Phenylpyruvate <=> L-Phenylalanine. L-Phenylalanine + 2-Oxoglutarate <=> Phenylpyruvate + L-Glutamate (R00694, EC 2.6.1.9). Catalysed by histidinol-phosphate aminotransferase: hisC1 (BCG_1638), cobC (BCG_2249c), hisC2 (BCG_3833).
2-Phenylacetamide => Phenylacetic acid. 2-Phenylacetamide + H2O <=> Phenylacetic acid + Ammonia (R02540, EC 3.5.1.4). Catalysed by amidase: amiB2 (BCG_1322), amiA2 (BCG_2377), amiC (BCG_2909c), BCG_3199, amiD (BCG_3446).
L-Phenylalanine => 2-Phenylacetamide. L-Phenylalanine + Oxygen <=> 2-Phenylacetamide + CO2 (R00698, EC 1.11.1.21). Catalysed by catalase-peroxidase: katG (BCG_1947c).
Phenethylamine <=> Phenylacetaldehyde. Phenethylamine + Oxygen + H2O <=> Phenylacetaldehyde + Ammonia + Hydrogen peroxide (R02613, EC 1.4.3.4). Catalysed by monoamine oxidase: aofH (BCG_3194).
